trehalose degradation IV in an organism or community that the file does not name
Subsystem of MAGs_co_5657 (ParkinsonLab/ChickenGIT_modeling), a genome-scale metabolic model of an organism or community that the file does not name. It holds 3 reactions.

- D-Glucose + ATP => ADP + H+ + D-glucose-6-phosphate in the cytosol. ATP:D-glucose 6-phosphotransferase (EC 2.7.1.1, 2.7.1.2), no gene assigned. KEGG R00299; MetaNetX MNXR100612.
- ATP + beta-D-Glucose => ADP + H+ + beta-D-Glucose 6-phosphate in the cytosol. ATP:beta-D-glucose 6-phosphotransferase (EC 2.7.1.1, 2.7.1.2), no gene assigned. KEGG R01600; MetaNetX MNXR107081.
- ATP + ALPHA-D-GLUCOSE => ADP + H+ + 6-O-phosphonato-alpha-D-glucopyranose in the cytosol. ATP:alpha-D-glucose 6-phosphotransferase (EC 2.7.1.1, 2.7.1.2), no gene assigned.